189426.0 (lanl/friendlyNets): Starch and sucrose metabolism
Organism: Paenibacillus odorifer
11 reactions and 22 genes.
The model file names no subsystems; reactions are grouped by the subsystem or pathway that their identifiers have in BiGG, VMH, KEGG or MetaCyc, so a group may be only a fragment of its pathway.

reaction | equation | compartment | EC | gene rule | PMID
alpha,alpha-Trehalose-6-phosphate phosphoglucohydrolase | Trehalose 6-phosphate + H2O ⇌ D-glucose-6-phosphate + D-Glucose | cytosol | 3.2.1.122, 3.2.1.93 | AIQ74559.1 | -
alpha,alpha-Trehalose:orthophosphate beta-D-glucosyltransferase | Phosphate + TRHL ⇌ beta-D-Glucose 1-phosphate + D-Glucose | cytosol | 2.4.1.64 | (AIQ75694.1 or AIQ76999.1) and (AIQ75694.1 or AIQ73321.1 or AIQ75695.1 or AIQ76999.1) | -
Maltose:phosphate 1-beta-D-glucosyltransferase | Phosphate + Maltose ⇌ D-Glucose + beta-D-Glucose 1-phosphate | cytosol | 2.4.1.8 | AIQ72513.1 or AIQ72314.1 or AIQ75694.1 or AIQ73321.1 or AIQ75695.1 or AIQ76999.1 | -
Maltodextrin glucosidase (maltotriose) | H2O + Amylotriose ⇌ D-Glucose + Maltose | cytosol | 2.4.1.8, 3.2.1.20 | AIQ73744.1 | -
cellobiose:phosphate alpha-D-glucosyltransferase | Phosphate + CELB ⇌ D-Glucose + Glucose-1-phosphate | cytosol | 2.4.1.20 | AIQ73299.1 or AIQ73877.1 | -
ATP:alpha-D-glucose-1-phosphate adenylyltransferase | ATP + Glucose-1-phosphate → ADPglucose + PPi | cytosol | 2.7.7.27 | (AIQ74758.1 or AIQ72312.1) and AIQ72313.1 | -
sucrose:phosphate alpha-D-glucosyltransferase | Phosphate + Sucrose ⇌ D-Fructose + Glucose-1-phosphate | cytosol | 2.4.1.7 | AIQ76431.1 | -
maltose glucohydrolase | Maltose + H2O → 2 D-Glucose | cytosol | 3.2.1.20 | AIQ73744.1 | -
Maltose alpha-D-glucosylmutase | Maltose ⇌ TRHL | cytosol | 5.4.99.16 | AIQ74836.1 | -
beta-D-Glucose 1-phosphate 1,6-phosphomutase | beta-D-Glucose 1-phosphate ⇌ beta-D-Glucose 6-phosphate | cytosol | 5.4.2.6 | AIQ73322.1 or AIQ75693.1 | -
cellobiose glucohydrolase | CELB + H2O → 2 D-Glucose | cytosol | 3.2.1.21, 3.2.1.74 | AIQ73110.1 or AIQ76219.1 or AIQ72504.1 or AIQ74401.1 or AIQ72519.1 | -

Genes: AIQ73744.1, AIQ74836.1, AIQ74758.1, AIQ72312.1, AIQ72313.1, AIQ75694.1, AIQ76999.1, AIQ73321.1, AIQ75695.1, AIQ72513.1, AIQ72314.1, AIQ73322.1, AIQ75693.1, AIQ74559.1, AIQ73110.1, AIQ76219.1, AIQ72504.1, AIQ74401.1, AIQ72519.1, AIQ76431.1, AIQ73299.1, AIQ73877.1